One subsystem of EMBL GEMs Bacillus jeddahensis JCE, a genome-scale metabolic model of Bacillus jeddahensis JCE: 91 reactions and 96 genes.
The model file names no subsystems; reactions are grouped by the subsystem or pathway that their identifiers have in BiGG, VMH, KEGG or MetaCyc, so a group may be only a fragment of its pathway.

- Apoprotein + Coenzyme A → Acyl carrier protein + H+ + Adenosine 3',5'-bisphosphate in the cytosol. Acyl-carrier protein synthase (EC 2.7.8.7), encoded by WP_040205656.1.
- Chorismate + L-Glutamine → 4-amino-4-deoxychorismate + L-Glutamate in the cytosol. 4-amino-4-deoxychorismate synthase (EC 2.6.1.85), encoded by WP_040204638.1 and WP_040204640.1.
- 4-amino-4-deoxychorismate → 4-Aminobenzoate + H+ + Pyruvate in the cytosol. 4-aminobenzoate synthase (EC 4.1.3.38), encoded by WP_040204641.1 or WP_040207876.1.
- Glyceraldehyde 3-phosphate + H+ + Pyruvate → CO2 + 1-deoxy-D-xylulose 5-phosphate in the cytosol. 1-deoxy-D-xylulose 5-phosphate synthase (EC 2.2.1.7), encoded by WP_040208168.1.
- 1-deoxy-D-xylulose 5-phosphate + H+ + Nicotinamide adenine dinucleotide phosphate - reduced → 2-C-methyl-D-erythritol 4-phosphate + Nicotinamide adenine dinucleotide phosphate in the cytosol. 1-deoxy-D-xylulose reductoisomerase (EC 1.1.1.267), encoded by WP_040205003.1.
- 2-C-methyl-D-erythritol 4-phosphate + CTP + H+ → 4-(cytidine 5'-diphospho)-2-C-methyl-D-erythritol + Diphosphate in the cytosol. 2-C-methyl-D-erythritol 4-phosphate cytidylyltransferase (EC 2.7.7.60), encoded by WP_040203201.1 or WP_040207124.1.
- 4-(cytidine 5'-diphospho)-2-C-methyl-D-erythritol + ATP → 2-phospho-4-(cytidine 5'-diphospho)-2-C-methyl-D-erythritol + ADP + H+ in the cytosol. 4-(cytidine 5'-diphospho)-2-C-methyl-D-erythritol kinase (EC 2.7.1.148), encoded by WP_040206572.1.
- 2-phospho-4-(cytidine 5'-diphospho)-2-C-methyl-D-erythritol → 2-C-methyl-D-erythritol 2,4-cyclodiphosphate + CMP in the cytosol. 2-C-methyl-D-erythritol 2,4-cyclodiphosphate synthase (EC 4.6.1.12), encoded by WP_040203202.1.
- 2-C-methyl-D-erythritol 2,4-cyclodiphosphate + Nicotinamide adenine dinucleotide - reduced → 1-hydroxy-2-methyl-2-(E)-butenyl 4-diphosphate + H2O + Nicotinamide adenine dinucleotide in the cytosol. 2C-methyl-D-erythritol 2,4 cyclodiphosphate dehydratase, encoded by WP_040207986.1.
- H+ + 1-hydroxy-2-methyl-2-(E)-butenyl 4-diphosphate + Nicotinamide adenine dinucleotide - reduced → Dimethylallyl diphosphate + H2O + Nicotinamide adenine dinucleotide in the cytosol. 1-hydroxy-2-methyl-2-(E)-butenyl 4-diphosphate reductase (dmpp) (EC 1.17.1.2), encoded by WP_040207974.1 or WP_040208336.1.
- Dimethylallyl diphosphate + Isopentenyl diphosphate → Geranyl diphosphate + Diphosphate in the cytosol. Dimethylallyltranstransferase (EC 2.5.1.1), encoded by WP_040205290.1 or WP_040208166.1.
- Geranyl diphosphate + Isopentenyl diphosphate → Farnesyl diphosphate + Diphosphate in the cytosol. Geranyltranstransferase (EC 2.5.1.10), encoded by WP_040205290.1 or WP_040208166.1.
- Farnesyl diphosphate + 5 Isopentenyl diphosphate → All-trans-Octaprenyl diphosphate + 5 Diphosphate in the cytosol. Octaprenyl pyrophosphate synthase (EC 2.5.1.90), no gene assigned.
- 1,4-Dihydroxy-2-naphthoate + All-trans-Octaprenyl diphosphate → 2-Demethylmenaquinone 8 + CO2 + H+ + Diphosphate in the cytosol. 1,4-dihydroxy-2-naphthoate octaprenyltransferase, no gene assigned.
- 2-Demethylmenaquinone 8 + S-Adenosyl-L-methionine → S-Adenosyl-L-homocysteine + H+ + Menaquinone 8 in the cytosol. S-adenosylmethione:2-demethylmenaquinone methyltransferase, encoded by WP_040203357.1.
- Isopentenyl diphosphate ⇌ Dimethylallyl diphosphate in the cytosol. Isopentenyl-diphosphate D-isomerase (EC 5.3.3.2), encoded by WP_040208472.1.
- H+ + 1-hydroxy-2-methyl-2-(E)-butenyl 4-diphosphate + Nicotinamide adenine dinucleotide - reduced → H2O + Isopentenyl diphosphate + Nicotinamide adenine dinucleotide in the cytosol. 1-hydroxy-2-methyl-2-(E)-butenyl 4-diphosphate reductase (ipdp) (EC 1.17.1.2), encoded by WP_040207974.1 or WP_040208336.1.
- ATP + Dihydropteroate + L-Glutamate → ADP + 7,8-Dihydrofolate + H+ + Phosphate in the cytosol. Dihydrofolate synthase (EC 6.3.2.17), encoded by WP_040207765.1.
- 7,8-Dihydrofolate + H+ + Nicotinamide adenine dinucleotide phosphate - reduced ⇌ Nicotinamide adenine dinucleotide phosphate + 5,6,7,8-Tetrahydrofolate in the cytosol. Dihydrofolate reductase (EC 1.5.1.3), encoded by WP_040208539.1.
- ATP + L-Glutamate + TRNA (Glu) → AMP + L-Glutamyl-tRNA(Glu) + Diphosphate in the cytosol. Glutamyl-tRNA synthetase (EC 6.1.1.24), encoded by WP_040203203.1.
- L-Glutamyl-tRNA(Glu) + H+ + Nicotinamide adenine dinucleotide phosphate - reduced → L-Glutamate 1-semialdehyde + Nicotinamide adenine dinucleotide phosphate + TRNA (Glu) in the cytosol. Glutamyl-tRNA reductase (EC 1.2.1.70), encoded by WP_040207755.1.
- L-Glutamate 1-semialdehyde ⇌ 5-Amino-4-oxopentanoate in the cytosol. Glutamate-1-semialdehyde aminotransferase (EC 5.4.3.8), encoded by WP_040206471.1 or WP_040207760.1.
- 2 5-Amino-4-oxopentanoate → H+ + 2 H2O + Porphobilinogen in the cytosol. Porphobilinogen synthase (EC 4.2.1.24), encoded by WP_040207759.1.
- H2O + 4 Porphobilinogen → Hydroxymethylbilane + 4 Ammonium in the cytosol. Hydroxymethylbilane synthase (EC 4.3.1.8), encoded by WP_040207757.1.
- Hydroxymethylbilane → H2O + Uroporphyrinogen III in the cytosol. Uroporphyrinogen-III synthase (EC 4.2.1.75), encoded by WP_040207758.1.
- 2 S-Adenosyl-L-methionine + Uroporphyrinogen III → 2 S-Adenosyl-L-homocysteine + Dihydrosirohydrochlorin + H+ in the cytosol. Uroporphyrinogen methyltransferase (EC 2.1.1.107), encoded by WP_040207758.1.
- Dihydrosirohydrochlorin + Nicotinamide adenine dinucleotide → H+ + Nicotinamide adenine dinucleotide - reduced + Sirohydrochlorin in the cytosol. Sirohydrochlorin dehydrogenase (NAD) (EC 1.3.1.76), encoded by WP_040205389.1.
- Fe2+ + Sirohydrochlorin → 3 H+ + Siroheme in the cytosol. Sirohydrochlorin ferrochelatase (EC 4.99.1.4), encoded by WP_040205389.1.
- 4 H+ + Uroporphyrinogen III → 4 CO2 + Coproporphyrinogen III in the cytosol. Uroporphyrinogen decarboxylase (uroporphyrinogen III) (EC 4.1.1.37), encoded by WP_040204465.1.
- Coproporphyrinogen III + 2 H+ + O2 → 2 CO2 + 2 H2O + Protoporphyrinogen IX in the cytosol. Coproporphyrinogen oxidase (O2 required) (EC 1.3.3.3), encoded by WP_040204433.1 or WP_040207925.1.
- 1.5 O2 + Protoporphyrinogen IX → 3 H2O + Protoporphyrin in the cytosol. Protoporphyrinogen oxidase (aerobic) (EC 1.3.3.4), encoded by WP_040204467.1 or WP_040206958.1.
- Fe2+ + Protoporphyrin → 2 H+ + Protoheme in the cytosol. Ferrochelatase (EC 4.99.1.1), no gene assigned.
- 2-Demethylmenaquinol 8 + S-Adenosyl-L-methionine → S-Adenosyl-L-homocysteine + H+ + Menaquinol 8 in the cytosol. S-adenosylmethione:2-demthylmenaquinole methyltransferase (menaquinone 8) (EC 2.1.1.163), encoded by WP_040203357.1.
- 5-Amino-6-(5'-phosphoribosylamino)uracil + H+ + Nicotinamide adenine dinucleotide phosphate - reduced → 5-Amino-6-(5'-phosphoribitylamino)uracil + Nicotinamide adenine dinucleotide phosphate in the cytosol. 5-amino-6-(5-phosphoribosylamino)uracil reductase (EC 1.1.1.193), encoded by WP_040205964.1.
- 5-Amino-6-(5'-phosphoribitylamino)uracil + H2O → 4-(1-D-Ribitylamino)-5-aminouracil + Phosphate in the cytosol. Pyrimidine phosphatase (EC 3.1.3.-), no gene assigned.
- 4-(1-D-Ribitylamino)-5-aminouracil + 3,4-dihydroxy-2-butanone 4-phosphate → 6,7-Dimethyl-8-(1-D-ribityl)lumazine + 2 H2O + Phosphate in the cytosol. Riboflavin synthase (EC 2.5.1.78), encoded by WP_040209565.1 or (WP_040209565.1 and WP_040209566.1).
- 2 6,7-Dimethyl-8-(1-D-ribityl)lumazine → 4-(1-D-Ribitylamino)-5-aminouracil + Riboflavin in the cytosol. Riboflavin synthase (EC 2.5.1.9), encoded by WP_040209565.1 or (WP_040209565.1 and WP_040209566.1).
- ATP + Riboflavin → ADP + FMN + H+ in the cytosol. Riboflavin kinase (EC 2.7.1.26), encoded by WP_040205018.1.
- ATP + FMN + H+ → Flavin adenine dinucleotide oxidized + Diphosphate in the cytosol. FMN adenylyltransferase (EC 2.7.7.2), encoded by WP_040205018.1.
- FMN + H+ + Nicotinamide adenine dinucleotide - reduced → Reduced FMN + Nicotinamide adenine dinucleotide in the cytosol. FMN reductase (EC 1.5.1.42), encoded by WP_040204181.1 or WP_040209272.1.
- FMN + H+ + Nicotinamide adenine dinucleotide phosphate - reduced → Reduced FMN + Nicotinamide adenine dinucleotide phosphate in the cytosol. FMN reductase (EC 1.5.1.39), encoded by WP_040204181.1.
- L-Aspartate + H+ → Beta-Alanine + CO2 in the cytosol. Aspartate 1-decarboxylase (EC 4.1.1.15), encoded by WP_040208394.1.
- Beta-Alanine + ATP + (R)-Pantoate → AMP + H+ + (R)-Pantothenate + Diphosphate in the cytosol. Pantothenate synthase (EC 6.3.2.1), encoded by WP_040208393.1.
- ATP + (R)-Pantothenate → D-4'-Phosphopantothenate + ADP + H+ in the cytosol. Pantothenate kinase (EC 2.7.1.33), encoded by WP_040203573.1 or WP_040206602.1.
- L-Aspartate + O2 → H+ + Hydrogen peroxide + Iminoaspartate in the cytosol. L-aspartate oxidase (EC 1.4.3.16), encoded by WP_040207815.1.
- Dihydroxyacetone phosphate + Iminoaspartate → 2 H2O + Phosphate + Quinolinate in the cytosol. Quinolinate synthase (EC 2.5.1.72), encoded by WP_040207818.1.
- 2 H+ + 5-Phospho-alpha-D-ribose 1-diphosphate + Quinolinate → CO2 + Nicotinate D-ribonucleotide + Diphosphate in the cytosol. Nicotinate-nucleotide diphosphorylase (carboxylating) (EC 2.4.2.19), encoded by WP_040207816.1.
- GTP + H2O → Cyclic pyranopterin monophosphate + Diphosphate in the cytosol. Cyclic pyranopterin monophosphate synthase (EC 4.1.99.18), no gene assigned.
- Cyclic pyranopterin monophosphate + Cu2+ + 2 MoaD Protein with thiocarboxylate → 5 H+ + 2 MoaD Protein with carboxylate + Molybdopterin in the cytosol. Molybdopterin synthase, encoded by WP_040206841.1 and WP_040206842.1.
- ATP + H+ + MoaD Protein with carboxylate → MoaD Protein with bound AMP + Diphosphate in the cytosol. Molybdopterin synthase sulfurylase, encoded by WP_040206843.1 or WP_040209260.1.
- IscS with bound sulfur + MoaD Protein with bound AMP + Nicotinamide adenine dinucleotide - reduced → AMP + IscS sulfur acceptor protein + MoaD Protein with thiocarboxylate + Nicotinamide adenine dinucleotide in the cytosol. MoaD sulfuration (nadh, assumed), encoded by WP_040206842.1 and WP_040208083.1.
- L-Cysteine + IscS sulfur acceptor protein → L-Alanine + IscS with bound sulfur in the cytosol. ISC Cysteine desulfuration, encoded by WP_040208083.1 or WP_040208838.1.
- ATP + H+ + Molybdopterin → Adenylated molybdopterin + Diphosphate in the cytosol. Molybdopterin adenylyltransferase (EC 2.7.7.75), encoded by WP_040207651.1.
- Molybdenum cofactor + Adenylated molybdopterin → AMP + Bis-molybdenum cofactor + Cu2+ in the cytosol. Bis-molybdenum cofactor synthase, encoded by WP_040204581.1 or WP_040206839.1.
- Bis-molybdenum cofactor + GTP + H+ → Bis-molybdopterin mono-guanine dinucleotide + Diphosphate in the cytosol. Bis-molybdopterin guanine dinucleotide synthase (single GDP), encoded by WP_040206832.1.
- Bis-molybdopterin mono-guanine dinucleotide + GTP + H+ → Bis-molybdopterin guanine dinucleotide + Diphosphate in the cytosol. Bis-molybdopterin guanine dinucleotide synthase, encoded by WP_040206832.1.
- 2 H+ + Molybdate + Adenylated molybdopterin → AMP + Cu2+ + H2O + Molybdenum cofactor in the cytosol. Molybdenum cofactor synthase, encoded by WP_040204581.1 or WP_040206839.1.
- D-Ribulose 5-phosphate → 3,4-dihydroxy-2-butanone 4-phosphate + Formate + H+ in the cytosol. 3,4-Dihydroxy-2-butanone-4-phosphate synthase (EC 4.1.99.12), encoded by WP_040205965.1 or WP_040209705.1.
- Oxidized glutathione + H+ + Nicotinamide adenine dinucleotide phosphate - reduced ⇌ 2 Reduced glutathione + Nicotinamide adenine dinucleotide phosphate in the cytosol. Glutathione oxidoreductase (EC 1.8.1.7), no gene assigned.
- GTP + H2O → 2-Amino-4-hydroxy-6-(erythro-1,2,3-trihydroxypropyl)dihydropteridine triphosphate + Formate + H+ in the cytosol. GTP cyclohydrolase I (EC 3.5.4.16), encoded by WP_040205150.1 or WP_040208346.1.
- 2-Amino-4-hydroxy-6-(erythro-1,2,3-trihydroxypropyl)dihydropteridine triphosphate + H2O → Dihydroneopterin monophosphate + H+ + Diphosphate in the cytosol. Dihydroneopterin triphosphate pyrophosphatase (EC 3.6.1.67), encoded by WP_040207543.1 or WP_040208307.1 or WP_081799396.1.
- Dihydroneopterin monophosphate + H2O → Dihydroneopterin + Phosphate in the cytosol. Dihydroneopterin monophosphate dephosphorylase (EC 3.6.1.-), encoded by WP_040208307.1 or WP_081799396.1.
- ATP + GTP → AMP + Guanosine 3'-diphosphate 5'-triphosphate + H+ in the cytosol. GTP diphosphokinase (EC 2.7.6.5), encoded by WP_040204554.1 or WP_040207838.1.
- Guanosine 3'-diphosphate 5'-triphosphate + H2O → GTP + Diphosphate in the cytosol. Guanosine 3'-diphosphate 5'-triphosphate 3'-diphosphatase (EC 3.1.7.2), no gene assigned.
- 4-Methyl-5-(2-hydroxyethyl)-thiazole + ATP → 4-Methyl-5-(2-phosphoethyl)-thiazole + ADP + H+ in the cytosol. Hydroxyethylthiazole kinase (EC 2.7.1.50), encoded by WP_042375190.1.
- 2-Methyl-4-amino-5-hydroxymethylpyrimidine diphosphate + 4-Methyl-5-(2-phosphoethyl)-thiazole + H+ → Diphosphate + Thiamin monophosphate in the cytosol. Thiamine-phosphate diphosphorylase (EC 2.5.1.3), encoded by WP_040209318.1 or WP_042374283.1.
- ATP + Thiamin monophosphate → ADP + Thiamine diphosphate in the cytosol. Thiamine-phosphate kinase (EC 2.7.4.16), no gene assigned.
- 4-Amino-5-hydroxymethyl-2-methylpyrimidine + ATP → 4-Amino-2-methyl-5-phosphomethylpyrimidine + ADP + H+ in the cytosol. Hydroxymethylpyrimidine kinase (ATP) (EC 2.7.1.49), encoded by WP_040206831.1 or WP_081799469.1.
- 4-Amino-2-methyl-5-phosphomethylpyrimidine + ATP → 2-Methyl-4-amino-5-hydroxymethylpyrimidine diphosphate + ADP in the cytosol. Phosphomethylpyrimidine kinase (EC 2.7.4.7), encoded by WP_040206831.1 or WP_081799469.1.
- 2-Methyl-4-amino-5-hydroxymethylpyrimidine diphosphate + H2O → 4-Amino-2-methyl-5-phosphomethylpyrimidine + H+ + Phosphate in the cytosol. 2-Methyl-4-amino-5-hydroxymethylpyrimidine diphosphatase, encoded by WP_040205781.1 or WP_040206994.1.
- Chorismate ⇌ Isochorismate in the cytosol. Isochorismate synthase (EC 5.4.4.2), encoded by WP_040207531.1.
- 3-Methyl-2-oxobutanoate + H2O + 5,10-Methylenetetrahydrofolate → 2-Dehydropantoate + 5,6,7,8-Tetrahydrofolate in the cytosol. 3-methyl-2-oxobutanoate hydroxymethyltransferase (EC 2.1.2.11), encoded by WP_040208392.1.
- 2-Dehydropantoate + H+ + Nicotinamide adenine dinucleotide phosphate - reduced → Nicotinamide adenine dinucleotide phosphate + (R)-Pantoate in the cytosol. 2-dehydropantoate 2-reductase (EC 1.1.1.169), encoded by WP_040204839.1 or WP_040209443.1.
- H2O + Nicotinamide adenine dinucleotide → AMP + 2 H+ + NMN in the cytosol. NAD diphosphatase (EC 3.6.1.9), encoded by WP_040205408.1.
- ATP + H+ + NMN → Nicotinamide adenine dinucleotide + Diphosphate in the cytosol. Nicotinamide-nucleotide adenylyltransferase (EC 2.7.7.18), encoded by WP_040207907.1.
- ATP + Nicotinamide adenine dinucleotide → ADP + H+ + Nicotinamide adenine dinucleotide phosphate in the cytosol. NAD kinase (EC 2.7.1.23), encoded by WP_040204555.1.
- ATP + Deamino-NAD+ + Ammonium → AMP + H+ + Nicotinamide adenine dinucleotide + Diphosphate in the cytosol. NAD synthase (nh3) (EC 6.3.1.5), encoded by WP_040204065.1.
- H2O + Nicotinamide → Nicotinate + Ammonium in the cytosol. Nicotinamidase (EC 3.5.1.19), encoded by WP_040205357.1 or WP_040207498.1 or WP_042375492.1.
- N-((R)-4-Phosphopantothenoyl)-L-cysteine + H+ → CO2 + Pantetheine 4'-phosphate in the cytosol. Phosphopantothenoylcysteine decarboxylase (EC 4.1.1.36), encoded by WP_040204917.1.
- ATP + H+ + Pantetheine 4'-phosphate → Dephospho-CoA + Diphosphate in the cytosol. Pantetheine-phosphate adenylyltransferase (EC 2.7.7.3), encoded by WP_040204795.1.
- ATP + Dephospho-CoA → ADP + Coenzyme A + H+ in the cytosol. Dephospho-CoA kinase (EC 2.7.1.24), encoded by WP_040207691.1.
- ATP + N Ribosylnicotinamide C11H15N2O5 → ADP + H+ + NMN in the cytosol. Ribosylnicotinamide kinase (EC 2.7.1.22), encoded by WP_040209341.1.
- 2-Succinyl-6-hydroxy-2,4-cyclohexadiene-1-carboxylate → H2O + O-Succinylbenzoate in the cytosol. O-succinylbenzoate-CoA synthase (EC 4.2.1.113), encoded by WP_040207536.1.
- ATP + Coenzyme A + O-Succinylbenzoate → AMP + Diphosphate + O-Succinylbenzoyl-CoA in the cytosol. O-succinylbenzoate-CoA ligase (EC 6.2.1.26), encoded by WP_040207535.1.
- O-Succinylbenzoyl-CoA → Coenzyme A + 1,4-Dihydroxy-2-naphthoate in the cytosol. Naphthoate synthase (EC 4.1.3.36), encoded by WP_040207534.1.
- 2 [4Fe-4S] iron-sulfur cluster + 2 H+ + Hydrogen peroxide → 2 [3Fe-4S] damaged iron-sulfur cluster + 2 Fe3+ + 2 H2O in the cytosol. Iron-sulfur cluster damage (peroxide, spontaneous), spontaneous (no gene).
- [3Fe-4S] damaged iron-sulfur cluster + Fe2+ → [4Fe-4S] iron-sulfur cluster in the cytosol. Iron-sulfur cluster repair, encoded by WP_040204515.1 or WP_040204815.1.
- H2O + Pyridoxamine 5'-phosphate → Phosphate + Pyridoxamine in the cytosol. Hypothetical enyme (EC 3.1.3.74), encoded by WP_040203901.1.
- ATP + Pyridoxamine → ADP + H+ + Pyridoxamine 5'-phosphate in the cytosol. Pyridoxamine kinase (EC 2.7.1.35), no gene assigned.
- ATP + Pyridoxal → ADP + H+ + Pyridoxal 5'-phosphate in the cytosol. Pyridoxal kinase (EC 2.7.1.35), no gene assigned.
- H2O + Pyridoxal 5'-phosphate → Phosphate + Pyridoxal in the cytosol. Pyridoxal 5-phosphate phosphatase (EC 3.1.3.74), encoded by WP_040203901.1 or WP_040204505.1 or WP_040205781.1 or WP_040207462.1 or WP_040208829.1.

Genes: WP_040205781.1, WP_040206994.1, WP_040205656.1, WP_040204641.1, WP_040207876.1, WP_040204638.1, WP_040204640.1, WP_040203357.1, WP_040205964.1, WP_040208394.1, WP_040207815.1, WP_040204581.1, WP_040206839.1, WP_040206832.1, WP_040206572.1, WP_040204433.1, WP_040207925.1, WP_040205965.1, WP_040209705.1, WP_040208539.1, WP_040207765.1, WP_040205290.1, WP_040208166.1, WP_040207974.1, WP_040208336.1, WP_040208307.1, WP_081799396.1, WP_040207543.1, WP_040207691.1, WP_040204839.1, WP_040209443.1, WP_040205003.1, WP_040208168.1, WP_040204515.1, WP_040204815.1, WP_040205018.1, WP_040204181.1, WP_040209272.1, WP_040206471.1, WP_040207760.1, WP_040207755.1, WP_040203203.1, WP_040205150.1, WP_040208346.1, WP_040204554.1, WP_040207838.1, WP_042375190.1, WP_040207757.1, WP_040206831.1, WP_081799469.1, WP_040203901.1, WP_040207531.1, WP_040208083.1, WP_040208838.1, WP_040208472.1, WP_040207986.1, WP_040203202.1, WP_040203201.1, WP_040207124.1, WP_040206842.1, WP_040208392.1, WP_040207651.1, WP_040206841.1, WP_040206843.1, WP_040209260.1, WP_040205408.1, WP_040204555.1, WP_040204065.1, WP_040207907.1, WP_040205357.1, WP_040207498.1, WP_042375492.1, WP_040207816.1, WP_040207534.1, WP_040208393.1, WP_040203573.1, WP_040206602.1, WP_040207759.1, WP_040204917.1, WP_040204467.1, WP_040206958.1, WP_040204795.1, WP_040204505.1, WP_040207462.1, WP_040208829.1, WP_040207818.1, WP_040209565.1, WP_040209566.1, WP_040209341.1, WP_040205389.1, WP_040207535.1, WP_040207536.1, WP_040209318.1, WP_042374283.1, WP_040207758.1, WP_040204465.1

Subsystem: Cofactor and Prosthetic Group Biosynthesis